iVcul (maureencarey/paradigm): Exchange and demand reactions
Organism: an organism or community that the file does not name
175 reactions.

Boundary reactions, extracellular, both ways: L-Arabinose; L-Aspartate; CO2; Coprogen; Cu+; Copper; L-Cysteine; Dodecanoate (n-C12:0); Phosphoethanolamine KDO(2)-lipid (A); Iron (Fe3+); Fe(III)dicitrate; Ferrichrome; Glycerol 3-phosphate; Myo-Inositol; Potassium; Maltotriose; Maltotetraose; Sodium; (O16 antigen)x4 core oligosaccharide lipid A; Protoheme C34H30FeN4O4; Putrescine; Tetradecanoate (n-C14:0); Zinc; H+; Aerobactin; Citrate; Cold adapted KDO(2)-lipid (A); Core oligosaccharide lipid A diphosphate; Fe(III)hydroxamate; Reduced glutathione; IMP; L-Lysine; Maltohexaose; Maltopentaose; Magnesium; Manganese; Molybdate; Octadecenoate (n-C18:1); Phosphate; Sulfate; Trehalose; KDO(2)-lipid IV(A); H2O; Ergosterol; Hexadecanoate (n-C16:0); Hexadecenoate (n-C16:1); Octadecanoate (n-C18:0); L-Glutamate; Maltose; O2; D-Ribose; Sulfite; Thiamin; Zymosterol; D-Fructose; D-Glucose; Sucrose; Spermidine; Bicarbonate; D-Xylose; Thiosulfate; Calcium; D-Galactose; D-Methionine; Fe2+; IDP; Cys Gly; Nickel; Cellulose (n=6 repeating units); Mannotetraose; Cellulose (n=4 repeating units); Phosphatidylethanolamine (18:0/18:2(9Z,12Z)); Phosphatidylethanolamine (18:1(11Z)/18:2(9Z,12Z)); Phosphatidylethanolamine (18:1(11Z)/18:3(5Z,9Z,12Z)); Phosphatidylethanolamine (18:1(9Z)/18:1(9Z)); Phosphatidylethanolamine (18:1(9Z)/18:4(5Z,9Z,12Z,15Z)); Phosphatidylglycerophosphate (1-(11Z)-octadecenoyl,2-hexadecanoyl, 18:1(11Z)/16:0); 2,6-Dimethylaniline; Monoethylglycinexylidide; N-Ethylglycine; L-Methionine; Decanoate (n-C10:0); (enterobacterial common antigen)x4 core oligosaccharide lipid A; Generic ferrioxamine-Fe-III; Hexanoate (n-C6:0); Core oligosaccharide lipid A; KDO(2)-lipid (A); Octanoate (n-C8:0); Tungstate; Fecosterol; Peptide; 1' Phosphoethanolamin lipidIVa; Cellobiose; Chromate; 1-Phosphatidyl-D-myo-inositol (1-(9Z)-octadecenoyl,2-hexadecanoyl, 18:1(9Z)/16:0); Phosphatidylethanolamine (18:0/18:1(9Z)); Phosphatidylethanolamine (18:1(9Z)/18:2(9Z,12Z)); Phosphatidylglycerol (1-(11Z)-octadecenoyl,2-hexadecanoyl, 18:1(11Z)/16:0); Phosphatidylglycerol (1-(9Z)-octadecenoyl,2-hexadecanoyl, 18:1(9Z)/16:0); Phosphatidylglycerophosphate (1-(9Z)-octadecenoyl,2-hexadecanoyl, 18:1(9Z)/16:0); N,N-Diethylglycine; Lidocaine; L methionine R oxide; L Methionine S oxide; Ferrichrome C24H38FeN9O11; Tetradecenoate (n-C14:1); 4-Amino-4-deoxy-L-arabinose modified core oligosaccharide lipid A; Episterol; Co2+; Mannobiose (beta-1,4); Phosphatidylethanolamine (18:0/18:3(5Z,9Z,12Z)); Phosphatidylethanolamine (18:0/18:4(5Z,9Z,12Z,15Z)); Phosphatidylethanolamine (18:1(11Z)/18:1(9Z)); Phosphatidylethanolamine (18:1(11Z)/18:4(5Z,9Z,12Z,15Z)); Phosphatidylethanolamine (18:2(9Z,12Z)/18:3(5Z,9Z,12Z)); Ferroxamine C25H46FeN6O8; 1,4-alpha-D-glucan; Lanosterol; 2-(beta-D-Glucosyl)-sn-glycerol; Mannotriose (beta-1,4); 1-Phosphatidyl-D-myo-inositol (1-(11Z)-octadecenoyl,2-hexadecanoyl, 18:1(11Z)/16:0); Phosphatidylethanolamine (18:1(9Z)/18:3(5Z,9Z,12Z)); 1,2-ditetradec-7-enoyl-sn-glycerol 3-phosphate; Phosphatidylserine (didodecanoyl, n-C12:0); Phosphatidylserine (dihexadecanoyl, n-C16:0); Phosphatidylserine (ditetradec-7-enoyl, n-C14:1); Phosphatidylserine (dihexadec-9-enoyl, n-C16:1); Periplasmic lipid A binding protein; 1' Phosphoethanolamin lipidIVa; Phosphatidylethanolamine (dihexadecanoyl, n-C16:0); Phosphatidylglycerol (dihexadecanoyl, n-C16:0); Phosphatidylethanolamine (dihexadec-9enoyl, n-C16:1); Phosphatidylglycerophosphate (didodecanoyl, n-C12:0); Phosphatidylglycerol (didodecanoyl, n-C12:0); Phosphatidylglycerophosphate (ditetradec-7-enoyl, n-C14:1); Phosphatidylglycerol (ditetradecanoyl, n-C14:0); Phosphatidylglycerol (dioctadec-11-enoyl, n-C18:1); Heptosyl-glucosyl-heptosyl-heptosyl-kdo2-lipidA; Phosphatidylglycerophosphate (dihexadec-9-enoyl, n-C16:1); Heptosyl-glucosyl-heptosyl-heptosyl-kdo2-lipidA (glucosediamine); Phosphatidylglycerophosphate (dioctadecanoyl, n-C18:0); 1,2-didodecanoyl-sn-glycerol 3-phosphate; 1,2-dioctadecanoyl-sn-glycerol 3-phosphate; 1,2-dioctadec-11-enoyl-sn-glycerol 3-phosphate; Phosphatidylserine (dioctadec-11-enoyl, n-C18:1); Phosphatidylethanolamine (didodecanoyl, n-C12:0); Phosphatidylethanolamine (dioctadecanoyl, n-C18:0); Phosphatidylethanolamine (dioctadec-11-enoyl, n-C18:1); Phosphatidylglycerol (ditetradec-7-enoyl, n-C14:1); Phosphatidylglycerol (dioctadecanoyl, n-C18:0).
Boundary reactions, extracellular, both ways: Phosphatidylglycerophosphate (ditetradecanoyl, n-C14:0); Phosphatidylserine (ditetradecanoyl, n-C14:0); 1,2-dihexadec-9-enoyl-sn-glycerol 3-phosphate; Phosphatidylserine (dioctadecanoyl, n-C18:0); Phosphatidylethanolamine (ditetradec-7-enoyl, n-C14:1); Phosphatidylglycerol (dihexadec-9-enoyl, n-C16:1); Phosphatidylglycerophosphate (dihexadecanoyl, n-C16:0); Phosphatidylglycerophosphate (dioctadec-11-enoyl, n-C18:1); 1,2-ditetradecanoyl-sn-glycerol 3-phosphate; 1,2-dihexadecanoyl-sn-glycerol 3-phosphate; Phosphatidylethanolamine (ditetradecanoyl, n-C14:0); protein; Isoleucyl-Arginyl-Isoleucine; Valyl-Leucyl-Phenylalanine; Beta-1,3/1,4-glucan (Barley, n=1500, Glc beta1->3,4 Glc); Leucyl-Tyrosyl-Tyrosine; Prolyl-Prolyl-Proline; Glutaminyl-Tyrosyl-Leucine; Leucyl-Leucyl-Tryptophan; Arginyl-Seryl-Serine; Prolyl-Valyl-Glutamine; Threonyl-Histidinyl-Histidine; Beta-1,3/1,4-glucan (Barley, n=6, Glc beta1->3,4 Glc); Oxidized glutathione; Hydrogen peroxide.